Pathway: Sulfur relay system - Chlamydia psittaci RD1
KEGG pathway chr04122
Organism: Chlamydia psittaci RD1 (Prokaryotes > Bacteria > Chlamydiota > Chlamydia)
Projected from a reference pathway through KEGG orthologs, so not all of it need apply to this organism.
Class: Genetic Information Processing > Folding, sorting and degradation

[Genes]
* Cpsi_3931: putative cysteine desulfurase [K04487; EC 2.8.1.7]
* Cpsi_8901: putative cysteine desulfurase [K04487; EC 2.8.1.7]
* trmU (Cpsi_3491): tRNA-methyltransferase [K00566; EC 2.8.1.13]
